mergedModel (LewisLabUCSD/celegans_reconciliation): Pantothenate and CoA biosynthesis
Organism: Caenorhabditis elegans
4 reactions and 4 genes.

1. coenzyme A demand (DMN0044)
   CoA ->  (cytosol)
   Genes: NA
   Note: GENE_LIST:
Equation: coa[c] =

2. (R)-4-Phosphopantothenate:L-cysteine ligase (ATP-dependent) (RC04230)
   D-4-Phosphopantothenate + L-cysteine + ATP -> N-((R)-4-Phosphopantothenoyl)-L-cysteine + Diphosphate + H+ + AMP  (cytosol)
   Genes: Y71H2AM.6 [WBGene00022171]
   Note: GENE_LIST: Y71H2AM.6
Equation: [c] : 4ppan + atp + cys-L = 4ppcys + amp + h + ppi

3. ATP:pantetheine-4-phosphate adenylyltransferase (RM03035)
   H+ + ATP + Pantetheine 4-phosphate <-> Diphosphate + Dephospho-CoA  (mitochondrion)
   Genes: Y65B4A.8 [WBGene00022031]
   Note: GENE_LIST: Y65B4A.8
Equation: [m] : atp + h + pan4p = dpcoa + ppi

4. ATP:dephospho-CoA 3-phosphotransferase (RM00130)
   ATP + Dephospho-CoA -> H+ + ADP + CoA  (mitochondrion)
   Genes: T05G5.5 [WBGene00011500] or Y65B4A.8 [WBGene00022031]
   Note: GENE_LIST: T05G5.5; Y65B4A.8
Equation: [m] : atp + dpcoa = adp + coa + h

Genes: NA, Y71H2AM.6, T05G5.5, Y65B4A.8